AGORA2 Escherichia coli KTE125: Nitrogen metabolism
Organism: Escherichia coli KTE125
7 reactions and 7 genes.

1. carbamate hydro-lyase, EC 4.2.1.104
   Cyanate + H2O -> Carbamate  (cytosol)
   Genes: WP_000616241.1 or WIO_RS23605
   MetaNetX MNXR17227

2. carbamate hydro-lyase, EC 4.2.1.104
   Carbamate + 2 H+ <-> CO2 + Ammonium  (cytosol)
   Genes: WP_000616241.1 or WIO_RS23605
   MetaNetX MNXR81877

3. Cyanate C-N-lyase
   Cyanate + H+ + Bicarbonate <-> Carbamate + CO2  (cytosol)
   Genes: WP_000616241.1 or WIO_RS23605

4. NADH:hydroxylamine oxidoreductase
   H2O + NAD+ + Ammonium <-> 2 H+ + Hydroxylamine + NADH  (cytosol)
   Genes: WIO_RS20125 or WP_000458817.1

5. nitric oxide dioxygenase, EC 1.14.12.17
   NADH + 2 Nitric oxide + 2 O2 -> H+ + NAD+ + 2 Nitrate  (cytosol)
   Genes: 1169382.3.2889_88.peg
   MetaNetX MNXR3849

6. nitric oxide dioxygenase, EC 1.14.12.17
   NADPH + 2 Nitric oxide + 2 O2 -> H+ + NADP+ + 2 Nitrate  (cytosol)
   Genes: 1169382.3.2889_88.peg
   MetaNetX MNXR3850

7. Ureidoglycolate hydrolase, EC 3.5.3.19
   H2O + 2 H+ + (-)-Ureidoglycolate -> CO2 + glyoxylate + 2 Ammonium  (cytosol)
   Genes: WP_000776375.1 or WIO_RS22075
   MetaNetX MNXR84388

Genes: WP_000616241.1, WIO_RS23605, WIO_RS20125, WP_000458817.1, 1169382.3.2889_88.peg, WP_000776375.1, WIO_RS22075